One subsystem of 39950.6 (emmamglass/ProbioticsAndWomensHealth), a genome-scale metabolic model of Dialister pneumosintes: 7 reactions and 5 genes.
The model file names no subsystems; reactions are grouped by the subsystem or pathway that their identifiers have in BiGG, VMH, KEGG or MetaCyc, so a group may be only a fragment of its pathway.
Identifiers like dpn:BCB69_00320 are KEGG genes, often of other species, which seem to stand in for this genome's matching genes.

- H2O + NAD + D-Glyceraldehyde -> Glycerate + NADH + 2 H+ in the cytosol. D-Glyceraldehyde:Nad+ Oxidoreductase (EC 1.2.1.3), encoded by dpn:BCB69_00320.
- 1,2-Diacyl-sn-glycerol + ATP <-> ADP + H+ + 1,2-diacyl-sn-glycerol 3-phosphate in the cytosol. ATP:1,2-diacylglycerol 3-phosphotransferase (EC 2.7.1.107), encoded by dho:Dia5BBH33_11940.
- H2O + 1,2-Diacyl-sn-glycerol <-> Carboxylic acid + Glyceride + H+ in the cytosol. Diacylglycerol Acylhydrolase (EC 3.1.1.3, 3.1.1.79), encoded by ppr:PBPRA1385.
- Triglyceride + H2O <-> 1,2-Diacyl-sn-glycerol + H+ + Fatty acid in the cytosol. Triacylglycerol acylhydrolase (EC 3.1.1.3), encoded by ppr:PBPRA1385.
- UDP-glucose + 1,2-Diacyl-sn-glycerol <-> Glcbeta1->3acyl2Gro + UDP in the cytosol. UDPglucose:1,2-diacylglycerol 3-D-glucosyltransferase (EC 2.4.1.157, 2.4.1.336), encoded by dpn:BCB69_02340 or bka:AH68_02290.
- Glcbeta1->3acyl2Gro + UDP-glucose <-> Diglucosyl-diacylglycerol + UDP in the cytosol. Diglucosyl diacylglycerol synthase (EC 2.4.1.-, 2.4.1.315), encoded by dpn:BCB69_02340.
- Glycerol + ATP <-> ADP + H+ + Glycerol-3-phosphate in the cytosol. ATP:glycerol 3-phosphotransferase (EC 2.7.1.30), no gene assigned.

Subsystem: Glycerolipid metabolism